NAcetModel (HelgeMonsson/MasterThesis): Inorganic Ion Transport and Metabolism
Organism: Escherichia coli str. K-12 substr. MG1655
118 reactions and 86 genes.
The model file names no subsystems; reactions are grouped by the subsystem or pathway that their identifiers have in BiGG, VMH, KEGG or MetaCyc, so a group may be only a fragment of its pathway.

1. Silver transport out via proton antiport (AGt3)
   Silver [cytosol] + H+ [extracellular space] -> Silver [extracellular space] + H+ [cytosol]
   Genes: cusC and cusB and cusF and cusA

2. Aminoalkylphosphonate N-acetyltransferase (AMPNTAT)
   Acetyl-CoA + Aminomethylphosphonate -> 2-N-acetamidomethylphosphonate + CoA  (cytosol)
   Genes: phnO

3. Aerobactin reductase (ARBTNR1)
   2 Aerobactin + FADH2 -> 2 Aerobactin minus Fe3 + FAD + 2 Fe2+ + 2 H+  (cytosol)

4. Aerobactin secretion (to periplasm) (ARBTNtpp)
   Aerobactin minus Fe3 [cytosol] + H+ [periplasm] -> Aerobactin minus Fe3 [periplasm] + H+ [cytosol]

5. Iron (Fe+2) transport out via proton antiport (periplasm) (FE2t3pp)
   Fe2+ [cytosol] + H+ [periplasm] -> Fe2+ [periplasm] + H+ [cytosol]
   Genes: fieF

6. Iron (II) transport via ABC system (periplasm) (FE2abcpp)
   ATP [cytosol] + Fe2+ [periplasm] + H2O [cytosol] -> ADP [cytosol] + Fe2+ [cytosol] + H+ [cytosol] + Phosphate [cytosol]
   Genes: feoB

7. Iron (II) transport in via proton symport (periplasm) (FE2t2pp)
   Fe2+ [periplasm] + H+ [periplasm] -> Fe2+ [cytosol] + H+ [cytosol]
   Genes: mntH

8. Iron (+2) transport in via permease (no H+) (FE2tpp)
   Fe2+ [periplasm] -> Fe2+ [cytosol]
   Genes: zupT

9. Ferroxidase (FEROpp), EC 1.16.3.1
   4 Fe2+ + 4 H+ + O2 -> 4 Fe3+ + 2 H2O  (periplasm)
   Genes: cueO or bfr

10. Iron (III) transport via ABC system (periplasm to cytoplasm) (FE3abcpp), EC 3.6.3.30
   ATP [cytosol] + Fe3+ [periplasm] + H2O [cytosol] -> ADP [cytosol] + Fe3+ [cytosol] + H+ [cytosol] + Phosphate [cytosol]

11. Aerobactin reductase (ARBTNR2)
   2 Aerobactin + Reduced FMN -> 2 Aerobactin minus Fe3 + 2 Fe2+ + FMN + 2 H+  (cytosol)

12. Aerobactin reductase (ARBTNR3)
   2 Aerobactin + Reduced riboflavin -> 2 Aerobactin minus Fe3 + 2 Fe2+ + 2 H+ + Riboflavin  (cytosol)

13. Aerobactin Fe-loading reaction (spontaneous) (ARBTNexs)
   Aerobactin minus Fe3 + Fe3+ -> Aerobactin  (extracellular space)
   Genes: none (spontaneous)

14. Calcium (Ca+2) transport out via proton antiport (periplasm) (CA2t3pp)
   Calcium [cytosol] + H+ [periplasm] -> Calcium [periplasm] + H+ [cytosol]
   Genes: chaA

15. Calcium / sodium antiporter (1:1) (CAt6pp)
   Calcium [cytosol] + Sodium [periplasm] <-> Calcium [periplasm] + Sodium [cytosol]
   Genes: yrbG

16. Chloride transport out via proton antiport (2:1) (periplasm) (CLt3_2pp)
   2 Chloride [periplasm] + H+ [cytosol] -> 2 Chloride [cytosol] + H+ [periplasm]
   Genes: clcA

17. Chloride ion transport in via diffusion (periplasm) (CLtipp)
   Chloride [periplasm] -> Chloride [cytosol]
   Genes: clcB

18. Coprogen(Fe(III)) reductase (CPGNR1)
   2 Coprogen + FADH2 -> 2 Coprogen unloaded (no Fe(III)) + FAD + 2 Fe2+ + 2 H+  (cytosol)

19. Coprogen unloaded secretion (CPGNUtpp)
   Coprogen unloaded (no Fe(III)) [cytosol] + H+ [periplasm] -> Coprogen unloaded (no Fe(III)) [periplasm] + H+ [cytosol]

20. Coprogen unloaded secretion (extracellular) (CPGNUtex)
   Coprogen unloaded (no Fe(III)) [periplasm] + H+ [periplasm] -> Coprogen unloaded (no Fe(III)) [extracellular space] + H+ [cytosol]

21. Coprogen Fe-loading reaction (spontaneaous) (CPGNexs)
   Coprogen unloaded (no Fe(III)) + Fe3+ -> Coprogen  (extracellular space)
   Genes: none (spontaneous)

22. Coprogen(Fe(III)) reductase (CPGNR2)
   2 Coprogen + Reduced FMN -> 2 Coprogen unloaded (no Fe(III)) + 2 Fe2+ + FMN + 2 H+  (cytosol)

23. Coprogen(Fe(III)) reductase (CPGNR3)
   2 Coprogen + Reduced riboflavin -> 2 Coprogen unloaded (no Fe(III)) + 2 Fe2+ + 2 H+ + Riboflavin  (cytosol)

24. Copper (Cu +1) ABC transporter (periplasm) (CU1abcpp), EC 3.6.3.54
   ATP [cytosol] + Cu+ [cytosol] + H2O [cytosol] -> ADP [cytosol] + Cu+ [periplasm] + H+ [cytosol] + Phosphate [cytosol]
   Genes: copA

25. Cuprous Oxidase (Cu+1) (CU1Opp), EC 1.16.3
   4 Cu+ + 4 H+ + O2 -> 4 Copper + 2 H2O  (periplasm)
   Genes: cueO

26. Copper transport in via permease (no H+) (CU2tpp)
   Copper [periplasm] -> Copper [cytosol]
   Genes: zupT

27. Copper (Cu+2) ABC transporter (periplasm) (CU2abcpp), EC 3.6.3, 3.6.3.4
   ATP [cytosol] + Copper [cytosol] + H2O [cytosol] -> ADP [cytosol] + Copper [periplasm] + H+ [cytosol] + Phosphate [cytosol]
   Genes: zntA

28. Cyanide sulfurtransferase (periplasmic) (CYANSTpp), EC 2.8.1.1
   Hydrogen cyanide + Thiosulfate -> H+ + Sulfite + Thiocyanate  (periplasm)
   Genes: pspE

29. 23dhbsz3 Fe III transport via ABC system periplasm (DHBSZ3FEabcpp)
   ATP [cytosol] + 2-3-dihydroxybenzoylserine trimer-Fe-III [periplasm] + H2O [cytosol] -> ADP [cytosol] + 2-3-dihydroxybenzoylserine trimer-Fe-III [cytosol] + H+ [cytosol] + Phosphate [cytosol]
   Genes: fepC and fepG and fepD and fepB

30. Fe(III)-(2,3-dihydroxybenzoylserine)3 reductase via NADPH (FE3DHBZS3R)
   2 2-3-dihydroxybenzoylserine trimer-Fe-III + NADPH -> 2 2-3-dihydroxybenzoylserine trimer + 2 Fe2+ + 3 H+ + NADP+  (cytosol)
   Genes: nfeF

31. FMNH2-dependent monooxygenase (FDMO), EC 1.14.14.5
   Reduced FMN + Isethionic acid + O2 -> FMN + Glycolaldehyde + H2O + H+ + Sulfite  (cytosol)
   Genes: ssuD

32. FMNH2-dependent monooxygenase (methanesulfonate) (FDMO2), EC 1.14.14.34, 1.14.14.5, 1.14.14.
   Reduced FMN + Methanesulfonate + O2 -> Formaldehyde + FMN + H2O + H+ + Sulfite  (cytosol)
   Genes: ssuD

33. FMNH2-dependent monooxygenase (ethanesulfonate) (FDMO3)
   Ethanesulfonate + Reduced FMN + O2 -> Acetaldehyde + FMN + H2O + H+ + Sulfite  (cytosol)
   Genes: ssuD

34. FMNH2-dependent monooxygenase (butanesulfonate) (FDMO4), EC 1.14.14.5
   Butanesulfonate + Reduced FMN + O2 -> Butanal + FMN + H2O + H+ + Sulfite  (cytosol)
   Genes: ssuD

35. FMNH2-dependent monooxygenase (sulfoacetate) (FDMO6)
   Reduced FMN + O2 + Sulfoacetate -> FMN + Glyoxylate + H2O + H+ + Sulfite  (cytosol)
   Genes: ssuD

36. Ferric-dicitrate reductase via nadph (FE3DCITR5)
   2 Fe(III)dicitrate + NADPH -> 4 Citrate + 2 Fe2+ + H+ + NADP+  (cytosol)
   Genes: nfeF

37. Iron transport from ferric-dicitrate via ABC system (periplasm) (FE3DCITabcpp)
   ATP [cytosol] + Fe(III)dicitrate [periplasm] + H2O [cytosol] -> ADP [cytosol] + 2 Citrate [cytosol] + Fe3+ [cytosol] + H+ [cytosol] + Phosphate [cytosol]
   Genes: fecE and fecD and fecC and fecB

38. Dicitrate Fe(III) binding (spontaneous) (FE3DCITexs)
   2 Citrate + Fe3+ -> Fe(III)dicitrate  (extracellular space)
   Genes: none (spontaneous)

39. Ferric-dicitrate transport via ABC system (periplasm) (FE3HOXabcpp)
   ATP [cytosol] + Fe(III)hydroxamate [periplasm] + H2O [cytosol] -> ADP [cytosol] + Fe(III)hydroxamate [cytosol] + H+ [cytosol] + Phosphate [cytosol]
   Genes: fhuC and fhuD and fhuB

40. Fe(III)hydroxamate reductase (FE3HOXR1)
   FADH2 + 2 Fe(III)hydroxamate -> FAD + 2 Fe2+ + 2 Fe(III)hydoxamate, unloaded + 2 H+  (cytosol)

41. Fe(III)hydroxamate unloaded secretion (FE3HOXUtex)
   Fe(III)hydoxamate, unloaded [cytosol] + H+ [periplasm] -> Fe(III)hydoxamate, unloaded [periplasm] + H+ [cytosol]

42. Fe(III)hydroxamate unloaded secretion (extracellular) (FE3HOXUtpp)
   Fe(III)hydoxamate, unloaded [periplasm] + H+ [periplasm] -> Fe(III)hydoxamate, unloaded [extracellular space] + H+ [cytosol]

43. Fe(III) hydroxamate Fe-loading reaction (spontaneaous) (FE3HOXexs)
   Fe3+ + Fe(III)hydoxamate, unloaded -> Fe(III)hydroxamate  (extracellular space)
   Genes: none (spontaneous)

44. Fe(III)hydroxamate reductase (FE3HOXR2)
   2 Fe(III)hydroxamate + Reduced FMN -> 2 Fe2+ + 2 Fe(III)hydoxamate, unloaded + FMN + 2 H+  (cytosol)

45. Fe(III)hydroxamate reductase (FE3HOXR3)
   2 Fe(III)hydroxamate + Reduced riboflavin -> 2 Fe2+ + 2 Fe(III)hydoxamate, unloaded + 2 H+ + Riboflavin  (cytosol)

46. Ferrichrome transport via ABC system (periplasm) (FECRMabcpp), EC 3.6.3.34
   ATP [cytosol] + Ferrichrome [periplasm] + H2O [cytosol] -> ADP [cytosol] + Ferrichrome [cytosol] + H+ [cytosol] + Phosphate [cytosol]
   Genes: fhuB and fhuD and fhuC

47. Ferrichrome reductase (FECRMR1)
   FADH2 + 2 Ferrichrome -> FAD + 2 Fe2+ + 2 Ferrichrome minus Fe(III) + 2 H+  (cytosol)

48. Ferrichrome (minus Fe) secretion (to periplasm) (FECRMUtpp)
   Ferrichrome minus Fe(III) [cytosol] + H+ [periplasm] -> Ferrichrome minus Fe(III) [periplasm] + H+ [cytosol]

49. Ferrichrome (minus Fe) secretion (to extracellular) (FECRMUtex)
   Ferrichrome minus Fe(III) [periplasm] + H+ [periplasm] -> Ferrichrome minus Fe(III) [extracellular space] + H+ [cytosol]

50. Ferrichrome Fe(III)-loading reaction (spontaneous) (FECRMexs)
   Fe3+ + Ferrichrome minus Fe(III) -> Ferrichrome  (extracellular space)
   Genes: none (spontaneous)

51. Ferrichrome reductase (FECRMR2)
   2 Ferrichrome + Reduced FMN -> 2 Fe2+ + 2 Ferrichrome minus Fe(III) + FMN + 2 H+  (cytosol)

52. Ferrichrome reductase (FECRMR3)
   2 Ferrichrome + Reduced riboflavin -> 2 Fe2+ + 2 Ferrichrome minus Fe(III) + 2 H+ + Riboflavin  (cytosol)

53. Fe-enterobactin transport via ABC system (periplasm) (FEENTERabcpp), EC 3.6.3.34
   ATP [cytosol] + Fe-enterobactin [periplasm] + H2O [cytosol] -> ADP [cytosol] + Fe-enterobactin [cytosol] + H+ [cytosol] + Phosphate [cytosol]
   Genes: fepG and fepB and fepD and fepC

54. Enterochelin Esterase (Fe containing) (FEENTERES)
   Fe-enterobactin + H2O -> 2-3-dihydroxybenzoylserine trimer-Fe-III  (cytosol)
   Genes: fes

55. Fe-enterobactin reduction (Fe(III)-unloading) (FEENTERR1)
   FADH2 + 2 Fe-enterobactin -> 2 Enterochelin + FAD + 2 Fe2+ + 2 H+  (cytosol)

56. Enterochelin Esterase (ENTERES), EC 3.1.1
   Enterochelin + 3 H2O -> 3 2,3-dihydroxybenzoylserine + 3 H+  (cytosol)
   Genes: fes

57. Fe-enterobactin reduction (Fe(III)-unloading) (FEENTERR2)
   2 Fe-enterobactin + Reduced FMN -> 2 Enterochelin + 2 Fe2+ + FMN + 2 H+  (cytosol)

58. Fe-enterobactin reduction (Fe(III)-unloading) (FEENTERR3)
   2 Fe-enterobactin + Reduced riboflavin -> 2 Enterochelin + 2 Fe2+ + 2 H+ + Riboflavin  (cytosol)

59. Fe-enterobactin reduction via nadph (FEENTERR4)
   2 Fe-enterobactin + NADPH -> 2 Enterochelin + 2 Fe2+ + H+ + NADP+  (cytosol)
   Genes: nfeF

60. Enterochelin transport (secretion periplasm) (FEENTERtex)
   Enterochelin [periplasm] + H+ [periplasm] -> Enterochelin [extracellular space] + H+ [cytosol]
   Genes: tolC

61. Enterobactin Fe(III) binding (spontaneous) (FEENTERexs)
   Enterochelin + Fe3+ -> Fe-enterobactin  (extracellular space)
   Genes: none (spontaneous)

62. Ferroxamine transport via ABC system (periplasm) (FEOXAMabcpp)
   ATP [cytosol] + Generic ferrioxamine-Fe-III [periplasm] + H2O [cytosol] -> ADP [cytosol] + Generic ferrioxamine-Fe-III [cytosol] + H+ [cytosol] + Phosphate [cytosol]
   Genes: fhuD and fhuB and fhuC

63. Ferroxamine reductase (FEOXAMR1)
   FADH2 + 2 Generic ferrioxamine-Fe-III -> FAD + 2 Fe2+ + 2 Ferroxamine minus Fe(3) + 2 H+  (cytosol)
   Genes: fhuF

64. Ferroxamine (minus Fe3) secretion (to periplasm) (FEOXAMUtpp)
   Ferroxamine minus Fe(3) [cytosol] + H+ [periplasm] -> Ferroxamine minus Fe(3) [periplasm] + H+ [cytosol]

65. Ferroxamine (minus Fe3) secretion (to extracellular) (FEOXAMUtex)
   Ferroxamine minus Fe(3) [periplasm] + H+ [periplasm] -> Ferroxamine minus Fe(3) [extracellular space] + H+ [cytosol]

66. Ferroxamine Fe3-loading reaction (spontaneous) (FEOXAMexs)
   Fe3+ + Ferroxamine minus Fe(3) -> Generic ferrioxamine-Fe-III  (extracellular space)
   Genes: none (spontaneous)

67. Ferroxamine reductase (FEOXAMR2)
   2 Generic ferrioxamine-Fe-III + Reduced FMN -> 2 Fe2+ + 2 Ferroxamine minus Fe(3) + FMN + 2 H+  (cytosol)
   Genes: fhuF

68. Ferroxamine reductase (FEOXAMR3)
   2 Generic ferrioxamine-Fe-III + Reduced riboflavin -> 2 Fe2+ + 2 Ferroxamine minus Fe(3) + 2 H+ + Riboflavin  (cytosol)
   Genes: fhuF

69. Hydrogen sulfide oxidation (H2SO)
   Hydrogen sulfide + 2 O2 -> 2 H+ + Sulfate  (cytosol)

70. Mercury (Hg+2) ABC transporter (periplasm) (HG2abcpp)
   ATP [cytosol] + H2O [cytosol] + Mercury charged 2 [cytosol] -> ADP [cytosol] + H+ [cytosol] + Mercury charged 2 [periplasm] + Phosphate [cytosol]
   Genes: zntA

71. Mercury (Hg+2) transport out via proton antiport (periplasm) (HG2t3pp)
   H+ [periplasm] + Mercury charged 2 [cytosol] -> H+ [cytosol] + Mercury charged 2 [periplasm]
   Genes: fieF

72. Magnesium (Mg+2) transport in/out via proton antiport (periplasm) (MG2t3_2pp)
   2 H+ [cytosol] + Magnesium [periplasm] <-> 2 H+ [periplasm] + Magnesium [cytosol]

73. Magnesium (+2) transport in via diffusion (MG2tpp)
   Magnesium [periplasm] -> Magnesium [cytosol]
   Genes: corA

74. Magnesium (Mg+2) ABC transporter (ubtake, periplasm) (MG2uabcpp), EC 3.6.3.2
   ATP [cytosol] + H2O [cytosol] + Magnesium [periplasm] -> ADP [cytosol] + H+ [cytosol] + Magnesium [cytosol] + Phosphate [cytosol]
   Genes: mgtA

75. Molybdate transport via ABC system (periplasm) (MOBDabcpp), EC 3.6.3.29
   ATP [cytosol] + H2O [cytosol] + Molybdate [periplasm] -> ADP [cytosol] + H+ [cytosol] + Molybdate [cytosol] + Phosphate [cytosol]
   Genes: (modB and modC and modA) or (cysA and cysW and cysU and sbp) or (cysP and cysA and cysW and cysU)

76. Nitrious oxide transport (diffusion) (N2Otpp)
   Nitrous oxide [periplasm] <-> Nitrous oxide [cytosol]
   Genes: none (spontaneous)

77. Sodium proton antiporter (H:NA is 1.5) (periplasm) (NAt3_1p5pp)
   3 H+ [periplasm] + 2 Sodium [cytosol] -> 3 H+ [cytosol] + 2 Sodium [periplasm]
   Genes: nhaB

78. Sodium proton antiporter (H:NA is 2) (periplasm) (NAt3_2pp)
   2 H+ [periplasm] + Sodium [cytosol] -> 2 H+ [cytosol] + Sodium [periplasm]
   Genes: nhaA

79. Sodium transport out via proton antiport (cytoplasm to periplasm) (NAt3pp)
   H+ [periplasm] + Sodium [cytosol] -> H+ [cytosol] + Sodium [periplasm]
   Genes: mdfA or chaA

80. Ammonia reversible transport (periplasm) (NH4tpp)
   Ammonium [periplasm] <-> Ammonium [cytosol]
   Genes: amtB (can also be spontaneous)

81. NO transport (diffusion) (NOtpp)
   Nitric oxide [periplasm] <-> Nitric oxide [cytosol]
   Genes: none (spontaneous)

82. O2 transport via diffusion (periplasm) (O2tpp)
   O2 [periplasm] <-> O2 [cytosol]
   Genes: none (spontaneous)

83. Phosphate reversible transport via symport (periplasm) (PIt2rpp)
   H+ [periplasm] + Phosphate [periplasm] -> H+ [cytosol] + Phosphate [cytosol]
   Genes: pitA or pitB

84. Phosphate export via facillated diffusion (periplasm) (PItpp)
   Phosphate [cytosol] -> Phosphate [periplasm]
   Genes: yjbB

85. Phosphate transport via ABC system (uptake, periplasm) (PIuabcpp), EC 3.6.3.27
   ATP [cytosol] + H2O [cytosol] + Phosphate [periplasm] -> ADP [cytosol] + H+ [cytosol] + 2 Phosphate [cytosol]
   Genes: pstB and pstC and pstS and pstA

86. Selenatenate transport via ABC system (periplasm) (SELabcpp)
   ATP [cytosol] + H2O [cytosol] + Selenate [periplasm] -> ADP [cytosol] + H+ [cytosol] + Phosphate [cytosol] + Selenate [cytosol]
   Genes: (cysW and cysA and cysP and cysU) or (cysW and cysA and sbp and cysU)

87. Selenate reductase (SELR)
   Menaquinol 8 + Selenate -> H2O + Menaquinone 8 + Selenite  (cytosol)
   Genes: ynfG and ynfH and ynfF and ynfE

88. Selenate glutathione reductase (SELGTHR)
   4 Reduced glutathione + 2 H+ + Selenite -> Selenodiglutathione + Oxidized glutathione + 3 H2O  (cytosol)

89. Selenate glutathione reductase II (SELGTHR2)
   Selenodiglutathione + H+ + NADPH -> Glutathiolselenolate + Reduced glutathione + NADP+  (cytosol)

90. Selenate glutathione reductase III (SELGTHR3)
   Glutathiolselenolate + NADPH -> Reduced glutathione + NADP+ + Selenide  (cytosol)

91. Arsenate reductase (ASR), EC 1.20.4.1
   Arsenate + 2 Reduced glutathione -> Arsenite + Oxidized glutathione + H2O  (cytosol)
   Genes: grxB and arsC

92. Selenite ABC transporter (periplasm) (SLNTabcpp)
   ATP [cytosol] + H2O [cytosol] + Selenite [periplasm] -> ADP [cytosol] + H+ [cytosol] + Phosphate [cytosol] + Selenite [cytosol]
   Genes: (cysW and cysA and cysP and cysU) or (cysW and cysA and sbp and cysU)

93. SO2 transport via diffusion (periplasm) (SO2tpp)
   Sulfur dioxide [periplasm] <-> Sulfur dioxide [cytosol]
   Genes: none (spontaneous)

94. Sulfate transport in via proton symport (periplasm to cytoplasm) (SO4t2pp)
   H+ [periplasm] + Sulfate [periplasm] -> H+ [cytosol] + Sulfate [cytosol]
   Genes: cysZ

95. Sulfate transport via ABC system (periplasm) (SULabcpp), EC 3.6.3.25
   ATP [cytosol] + H2O [cytosol] + Sulfate [periplasm] -> ADP [cytosol] + H+ [cytosol] + Phosphate [cytosol] + Sulfate [cytosol]
   Genes: (cysW and cysU and cysA and cysP) or (modB and modC and modA) or (cysA and cysW and cysU and sbp)

96. Thiosulfate transport via ABC system (periplasm) (TSULabcpp), EC 3.6.3.25
   ATP [cytosol] + H2O [cytosol] + Thiosulfate [periplasm] -> ADP [cytosol] + H+ [cytosol] + Phosphate [cytosol] + Thiosulfate [cytosol]
   Genes: (cysW and cysA and cysU and sbp) or (cysA and cysP and cysU and cysW)

97. Tungstate transport via ABC system (periplasm) (TUNGSabcpp), EC 3.6.3.55
   ATP [cytosol] + H2O [cytosol] + Tungstate [periplasm] -> ADP [cytosol] + H+ [cytosol] + Phosphate [cytosol] + Tungstate [cytosol]
   Genes: modB and modC and modA

98. Cadmium (Cd+2) ABC transporter (periplasm) (CD2abcpp), EC 3.6.3.3, 3.6.3.46
   ATP [cytosol] + Cadmium [cytosol] + H2O [cytosol] -> ADP [cytosol] + Cadmium [periplasm] + H+ [cytosol] + Phosphate [cytosol]
   Genes: zntA

99. Cadmium (+2) transport in via permease (no H+) (CD2tpp)
   Cadmium [periplasm] -> Cadmium [cytosol]
   Genes: zupT

100. Cadmium (Cd+2) transport out via proton antiport (periplasm) (CD2t3pp)
   Cadmium [cytosol] + H+ [periplasm] -> Cadmium [periplasm] + H+ [cytosol]
   Genes: fieF or zitB

101. Cobalt (Co+2) ABC transporter (periplasm) (COBALT2abcpp)
   ATP [cytosol] + Co2+ [cytosol] + H2O [cytosol] -> ADP [cytosol] + Co2+ [periplasm] + H+ [cytosol] + Phosphate [cytosol]
   Genes: zntA

102. Cobalt transport in via permease (no H+) (COBALT2tpp)
   Co2+ [periplasm] -> Co2+ [cytosol]
   Genes: zupT or corA

103. Cobalt (Co+2) transport out via proton antiport (periplasm) (COBALT2t3pp)
   Co2+ [cytosol] + H+ [periplasm] -> Co2+ [periplasm] + H+ [cytosol]
   Genes: zitB or fieF

104. Potassium ABC transporter (periplasm) (Kabcpp), EC 3.6.3.10, 3.6.3.12
   ATP [cytosol] + H2O [cytosol] + Potassium [periplasm] -> ADP [cytosol] + H+ [cytosol] + Potassium [cytosol] + Phosphate [cytosol]
   Genes: (kdpA and kdpB and kdpC) or (kdpA and kdpC and kdpB and kdpF)

105. Potassium transport out via proton antiport (periplasm) (Kt3pp)
   H+ [periplasm] + Potassium [cytosol] -> H+ [cytosol] + Potassium [periplasm]
   Genes: kefB or kefC or chaA or mdfA

106. Potassium transport in via proton symport (periplasm) (Kt2pp)
   H+ [periplasm] + Potassium [periplasm] -> H+ [cytosol] + Potassium [cytosol]
   Genes: (trkH and sapD and trkA) or kch or (sapD and trkG and trkA) or kup

107. Manganese (Mn+2) transport out via proton antiport (periplasm) (MN2t3pp)
   H+ [periplasm] + Manganese [cytosol] -> H+ [cytosol] + Manganese [periplasm]
   Genes: fieF or zitB

108. Manganese transport in via permease (no H+) (MN2tpp)
   Manganese [periplasm] -> Manganese [cytosol]
   Genes: zupT

109. Nickle (Ni+2) ABC transporter (periplasm) (NI2abcpp), EC 3.6.3.24
   ATP [cytosol] + H2O [cytosol] + Nickel [cytosol] -> ADP [cytosol] + H+ [cytosol] + Nickel [periplasm] + Phosphate [cytosol]
   Genes: zntA

110. Nickel (+2) transport in via permease (no H+) (NI2tpp)
   Nickel [periplasm] -> Nickel [cytosol]
   Genes: corA

111. Nickle (Ni+2) transport out via proton antiport (periplasm) (NI2t3pp)
   H+ [periplasm] + Nickel [cytosol] -> H+ [cytosol] + Nickel [periplasm]
   Genes: fieF or zitB

112. Nickel transport via ABC system (uptake, periplasm) (NI2uabcpp), EC 3.6.3.24
   ATP [cytosol] + H2O [cytosol] + Nickel [periplasm] -> ADP [cytosol] + H+ [cytosol] + Nickel [cytosol] + Phosphate [cytosol]
   Genes: (nikE and nikA and nikD and nikB and nikC) or mgtA

113. Nitrite transport in via proton symport, reversible (periplasm) (NO2t2rpp)
   H+ [periplasm] + Nitrite [periplasm] <-> H+ [cytosol] + Nitrite [cytosol]
   Genes: narK or nirC

114. Nitrate transport in via nitrite antiport (periplasm) (NO3t7pp)
   Nitrite [cytosol] + Nitrate [periplasm] -> Nitrite [periplasm] + Nitrate [cytosol]
   Genes: narK or narU

115. Zinc (Zn+2) ABC transporter, efflux (periplasm) (ZN2abcpp), EC 3.6.3.5
   ATP [cytosol] + H2O [cytosol] + Zinc [cytosol] -> ADP [cytosol] + H+ [cytosol] + Phosphate [cytosol] + Zinc [periplasm]
   Genes: zntA

116. Zinc transport in via permease (no H+) (ZN2tpp)
   Zinc [periplasm] -> Zinc [cytosol]
   Genes: zupT

117. Zinc (Zn+2) transport out via proton antiport (periplasm) (ZN2t3pp)
   H+ [periplasm] + Zinc [cytosol] -> H+ [cytosol] + Zinc [periplasm]
   Genes: fieF or zitB

118. Zinc (Zn+2) transport via ABC system (periplasm) (ZNabcpp), EC 3.6.3.5
   ATP [cytosol] + H2O [cytosol] + Zinc [periplasm] -> ADP [cytosol] + H+ [cytosol] + Phosphate [cytosol] + Zinc [cytosol]
   Genes: znuB and znuC and znuA